A KEGG organism pathway
Organism: Peptoniphilus sp. GNH (Prokaryotes > Bacteria > other Bacillota > Peptoniphilus)
Genes are placed on KEGG's reference pathway by orthology. The organism may not use every step.

Interactions and regulation (reference wiring, genes placed by orthology)
- LV469_01735 [iscS]/LV469_02320 [iscS] activates thiI.

Genes
- LV469_01735: cysteine desulfurase [K04487; EC 2.8.1.7]
- LV469_02320: cysteine desulfurase [K04487; EC 2.8.1.7]
- mnmA (LV469_03545): tRNA 2-thiouridine(34) synthase MnmA [K00566; EC 2.8.1.13]
- thiI (LV469_01740): tRNA 4-thiouridine(8) synthase ThiI [K03151; EC 2.8.1.4]

Name of this pathway: Sulfur relay system - Peptoniphilus sp. GNH
KEGG pathway amei04122
Class: Genetic Information Processing > Folding, sorting and degradation
